4 hydroxyphenylacetate catabolism in Prevotella loescheii DSM 19665 JCM 12249 ATCC 15930
Subsystem of EMBL GEMs Prevotella loescheii DSM 19665 JCM 12249 ATCC 15930, a genome-scale metabolic model of Prevotella loescheii DSM 19665 JCM 12249 ATCC 15930. It holds 3 reactions and 1 gene.
The model file names no subsystems; reactions are grouped by the subsystem or pathway that their identifiers have in BiGG, VMH, KEGG or MetaCyc, so a group may be only a fragment of its pathway.

reaction | equation | compartment | EC | gene rule | PMID
4HOXPACMOF: 4 hydroxyphenylacetate 3 monooxygenase FADH2 | FADH2 + O2 + 4-Hydroxyphenylacetate => FAD + H2O + 3-4-Dihydroxyphenylacetate | cytosol | 1.14.14.9 | - | -
DHPDO: 3 4 dihydroxyphenylacetate 2 3 dioxygenase | O2 + 3-4-Dihydroxyphenylacetate => H+ + 2-Hydroxy-5-carboxymethylmuconate-Semialdehyde | cytosol | 1.13.11.15 | - | -
OPTCCL: 5 carboxy 2 oxohept 3 enedioate decarboxylation | H+ + 5-Carboxy-2-oxohept-3-enedioate => CO2 + 2-Hydroxyhepta-2-4-dienedioate | cytosol | - | F453_RS0108620 [WP_018967662_1] | -